Oxidative Phosphorylation in an organism or community that the file does not name
Subsystem of NA (lgerlin/xfas-metabolic-model), a genome-scale metabolic model of an organism or community that the file does not name. It holds 6 reactions and 6 genes.
The model file names no subsystems; reactions are grouped by the subsystem or pathway that their identifiers have in BiGG, VMH, KEGG or MetaCyc, so a group may be only a fragment of its pathway.

- Glycerol 3 phosphate + Ubiquinone_8 => Dihydroxyacetone_phosphate + Ubiquinol_8 in the cytosol. Glycerol-3-phosphate dehydrogenase (ubiquinone-8), encoded by XFCFBP8418_020700.
- Ubiquinone_8 + Succinate => Ubiquinol_8 + Fumarate in the cytosol. Succinate dehydrogenase (irreversible), encoded by XFCFBP8418_024640.
- Ubiquinone_8 [cytosol] + Nicotinamide adenine dinucleotide reduced [cytosol] + 4 proton H [cytosol] => Ubiquinol_8 [cytosol] + 3 proton H [periplasm] + NAD+ [cytosol]. NADH dehydrogenase (ubiquinone-8 & 3 protons) (periplasm) (EC 1.6.5.3), encoded by XFCFBP8418_025640.
- 4 proton H [periplasm] + Phosphate [cytosol] + ADP [cytosol] <=> 3 proton H [cytosol] + H2O [cytosol] + ATP [cytosol]. ATP synthase (four protons for one ATP) (periplasm) (EC 3.6.3.14), encoded by XFCFBP8418_023650.
- 4 proton H [cytosol] + Ubiquinol_8 [cytosol] + 0.5 Dioxygen [cytosol] => H2O [cytosol] + Ubiquinone_8 [cytosol] + 4 proton H [periplasm]. Cytochrome oxidase bo3 (ubiquinol-8: 4 protons) (periplasm), encoded by XFCFBP8418_003700.
- Oxidized_thioredoxin + proton H + Nicotinamide adenine dinucleotide phosphate reduced => Reduced_thioredoxin + NADP+ in the cytosol. Thioredoxin reductase (NADPH) (EC 1.6.4.5, 1.8.1.9), encoded by XFCFBP8418_013260.